Naphthalene degradation - Burkholderia pseudomallei BPC006
KEGG pathway bpq00626
Organism: Burkholderia pseudomallei BPC006 (Prokaryotes > Bacteria > Betaproteobacteria > Burkholderia)
Derived from the reference map by orthology, which does not show that the pathway is active here.
Only part of this genome's gene assignments is listed here.
Class: Metabolism > Xenobiotics biodegradation and metabolism

## Reactions
- 1-Hydroxymethylnaphthalene => 1-Naphthaldehyde. 1-Hydroxymethylnaphthalene + NAD+ <=> 1-Naphthaldehyde + NADH + H+ (R06917, EC 1.1.1.1). Catalysed by S-(hydroxymethyl)glutathione dehydrogenase / alcohol dehydrogenase: BPC006_I0856; alcohol dehydrogenase, propanol-preferring: BPC006_II2567, BPC006_II2604; alcohol dehydrogenase: BPC006_I2143.
- (2-Naphthyl)methanol => 2-Naphthaldehyde. (2-Naphthyl)methanol + NAD+ <=> 2-Naphthaldehyde + NADH + H+ (R06927, EC 1.1.1.1). Catalysed by S-(hydroxymethyl)glutathione dehydrogenase / alcohol dehydrogenase: BPC006_I0856; alcohol dehydrogenase, propanol-preferring: BPC006_II2567, BPC006_II2604; alcohol dehydrogenase: BPC006_I2143.
